Transport, Outer Membrane Porin in an organism or community that the file does not name
Subsystem of bin18.mdl (vicru93/Community-scale-metabolic-modelling-in-AD), a genome-scale metabolic model of an organism or community that the file does not name. It holds 4 reactions.
The model file names no subsystems; reactions are grouped by the subsystem or pathway that their identifiers have in BiGG, VMH, KEGG or MetaCyc, so a group may be only a fragment of its pathway.

1. O2 transport via diffusion
   O2 [extracellular space] => O2 [cytosol]

2. acetaldehyde transport via diffusion (extracellular to periplasm)
   Acetaldehyde [cytosol] <=> Acetaldehyde [extracellular space]

3. sulfite transport via diffusion (extracellular to periplasm)
   Sulfite [cytosol] <=> Sulfite [extracellular space]

4. thiosulfate transport via diffusion (extracellular to periplasm)
   H2S2O3 [cytosol] <=> H2S2O3 [extracellular space]